One subsystem of Lactobacillus helveticus strain KLDS1.8701 (Tjmoutinho/Lactobacillus), a genome-scale metabolic model of Lactobacillus helveticus: 7 reactions and 2 genes.
The model file names no subsystems; reactions are grouped by the subsystem or pathway that their identifiers have in BiGG, VMH, KEGG or MetaCyc, so a group may be only a fragment of its pathway.

1. rxn04723, EC 1.2.1.-
   H2O + NAD + 3-Methylsalicylaldehyde ⇌ NADH + 2 H+ + 3-Methylsalicylate  (cytosol)
   Genes: 1587_._22_._peg_._1628

2. (2-naphthyl)methanol:NAD+ oxidoreductase, EC 1.1.1.1
   NAD + (2-Naphthyl)methanol ⇌ NADH + H+ + 2-Naphthaldehyde  (cytosol)
   Genes: 1587_._22_._peg_._2116

3. rxn04737, EC 1.2.1.-
   H2O + NAD + 2-Naphthaldehyde ⇌ NADH + 2 H+ + 2-Naphthoic acid  (cytosol)
   Genes: 1587_._22_._peg_._1628

4. salicylaldehyde:NAD+ oxidoreductase, EC 1.2.1.-, 1.2.1.65
   H2O + NAD + Salicylaldehyde ⇌ NADH + 2 H+ + SALC  (cytosol)
   Genes: 1587_._22_._peg_._1628

5. 1-hydroxymethylnaphthalene:NAD+ oxidoreductase, EC 1.1.1.1
   NAD + 1-Naphthalenemethanol ⇌ NADH + H+ + 1-Naphthaldehyde  (cytosol)
   Genes: 1587_._22_._peg_._2116

6. rxn04727, EC 1.2.1.-
   H2O + NAD + 1-Naphthaldehyde ⇌ NADH + 2 H+ + 1-Naphthoic acid  (cytosol)
   Genes: 1587_._22_._peg_._1628

7. rxn04744, EC 1.2.1.-
   H2O + NAD + 4-Hydroxymethylsalicylaldehyde ⇌ NADH + 2 H+ + 4-Hydroxymethylsalicylate  (cytosol)
   Genes: 1587_._22_._peg_._1628

Subsystem: Naphthalene degradation